One subsystem of Path2Models BMID000000142168, a genome-scale metabolic model of Helicobacter pylori (strain Lithuania75): 1 reaction and 1 gene.
The model assigns no subsystems; reactions are grouped by the KEGG pathway of their KEGG reaction, so a group may be only a fragment of its pathway. Arrows are two-way because the pipeline did not curate directions.

1. 2-Hydroxy-5-methyl-cis,cis-muconate 2-Oxo-5-methyl-cis-muconate isomerase, EC 5.3.2.-
   2-Hydroxy-5-methyl-cis,cis-muconate <-> 5-methyl-2-oxo-3-hexene-1,6-dioate  (intracellular)
   Genes: HPLT_04695
   KEGG R05389

Subsystem: Xylene degradation